One subsystem of blankName (saracardoso/Metabolic_Models), a genome-scale metabolic model of Homo sapiens: 3 reactions and 3 genes.

1. Heme Oxygenase 1, EC 1.14.99.3
   5 H+ + heme + 3 NADPH + 3 O2 => biliverdin + CO + Fe2+ + 3 H2O + 3 NADP+  (cytosol)
   Genes: HMOX1 or HMOX2
   Evidence: PMID 16356137

2. Bilirubin Di-Glucuronide Production
   bilirubin-monoglucuronoside + UDP-glucuronate => bilirubin-bisglucuronoside + UDP  (endoplasmic reticulum)
   Genes: UGT1A8
   Evidence: PMID 6806320, 19880533 Closed in the default model.

3. UDP-Glucuronosyltransferase 1-10 Precursor, Cytosol
   bilirubin + UDP-glucuronate => bilirubin-monoglucuronoside + UDP  (cytosol)
   Evidence: PMID 21749716 Closed in the default model.

Subsystem: Heme degradation